One subsystem of Path2Models BMID000000140899, a genome-scale metabolic model of Streptococcus suis (strain SC84): 3 reactions and 8 genes.
The model assigns no subsystems; reactions are grouped by the KEGG pathway of their KEGG reaction, so a group may be only a fragment of its pathway. Arrows are two-way because the pipeline did not curate directions.

- H(+) + D-alanyl-D-alanine + ADP + phosphate <-> 2 D-alanine zwitterion + ATP in the intracellular. D-alanine:D-alanine ligase (ADP-forming) (EC 6.3.2.4), encoded by SSUSC84_1217 or MetaCyc_GJFC_1282_MONOMER. KEGG R01150.
- D-alanine zwitterion <-> L-alanine zwitterion in the intracellular. alanine racemase (EC 5.1.1.1), encoded by SSUSC84_1638 or MetaCyc_GJFC_1712_MONOMER. KEGG R00401.
- H(+) + diphosphate(3-) + AMP + O-D-alanyl-poly(ribitol phosphate) <-> D-alanine zwitterion + poly(ribitol phosphate) + ATP in the intracellular. D-Alanine:poly(ribitol phosphate) ligase (AMP-forming) (EC 6.1.1.13), encoded by SSUSC84_0569 or SSUSC84_0571 or MetaCyc_GJFC_631_MONOMER or MetaCyc_GJFC_633_MONOMER. KEGG R02718.

Subsystem: D-Alanine metabolism